One subsystem of AGORA2 Escherichia coli DEC4E, a genome-scale metabolic model of Escherichia coli DEC4E, version 2.01: 5 reactions and 6 genes.

1. Dimethylallyltranstransferase, EC 2.5.1.1
   Dimethylallyl diphosphate + Isopentenyl diphosphate → Geranyl diphosphate + Diphosphate  (cytosol)
   Genes: unknown genes and (BC73_RS22180 or WP_000347215.1) and (WP_001047341.1 or BC73_RS06095)

2. Geranyltranstransferase, EC 2.5.1.10
   Geranyl diphosphate + Isopentenyl diphosphate → Farnesyl diphosphate + Diphosphate  (cytosol)
   Genes: unknown genes and (BC73_RS22180 or WP_000347215.1) and (WP_001047341.1 or BC73_RS06095)) or (BC73_RS22180 or WP_000347215.1)

3. Farnesyltranstransferase, EC 2.5.1.29
   Farnesyl diphosphate + Isopentenyl diphosphate → 2-trans,6-trans,10-trans-geranylgeranyl diphosphate(3-) + Diphosphate  (cytosol)
   Genes: BC73_RS06095 or WP_001047341.1

4. Farnesyltranstransferase (Trans, Trans, Cis-Geranylgeranyl Diphosphate-Generating), EC 2.5.1.-
   Farnesyl diphosphate + Isopentenyl diphosphate → Diphosphate + trans,trans,cis-Geranylgeranyl diphosphate  (cytosol)
   Genes: BC73_RS23585

5. Squalene epoxidase (nad[c])
   H+ + NADH + O2 + squalene → (S)-2,3-epoxysqualene + H2O + NAD+  (cytosol)
   Genes: WP_000649829.1

Genes: BC73_RS22180, WP_000347215.1, WP_001047341.1, BC73_RS06095, BC73_RS23585, WP_000649829.1

Subsystem: Cholesterol metabolism